One subsystem of lane122s000601_bin.7.o (franciscozorrilla/soil_auxo), a genome-scale metabolic model of an organism or community that the file does not name: 12 reactions and 11 genes.
The model file names no subsystems; reactions are grouped by the subsystem or pathway that their identifiers have in BiGG, VMH, KEGG or MetaCyc, so a group may be only a fragment of its pathway.

1. Alcohol dehydrogenase (ethanol, NADP), EC 1.1.1.1, 1.1.1.184, 1.1.1.2, 1.1.1.21, 1.1.1.71
   Ethanol + NADP+ <-> Acetaldehyde + H+ + NADPH  (cytosol)
   Genes: k141_9535_flag_1_multi_3_0000_len_2093_4
   KEGG R00746; MetaNetX MNXR95726

2. Enolase, EC 4.2.1.11
   D-Glycerate 2-phosphate <-> H2O + Phosphoenolpyruvate  (cytosol)
   Rhea 10164, 10165; KEGG R00658; MetaNetX MNXR97932

3. Aldose 1-epimerase (glucose)
   D-Glucose (glc__bD_c) <-> D-Glucose (glc__D_c)  (cytosol)
   Genes: k141_500618_flag_1_multi_2_0000_len_1674_1
   MetaNetX MNXR138465

4. GalMr_2
   Alpha D-glucose <-> D-Glucose  (cytosol)

5. Glycine-cleavage complex, EC 1.8.1.4
   Dihydrolipolprotein H2S2X + NAD+ -> H+ + Lipoylprotein S2X + NADH  (cytosol)
   Genes: k141_633228_flag_1_multi_2_0000_len_1863_2
   KEGG R03815; MetaNetX MNXR100069

6. Pyruvate dehydrogenase, EC 1.2.1.51, 1.2.4.1, 1.8.1.4, 2.3.1.12
   CoA + NAD+ + Pyruvate -> Acetyl-CoA + CO2 + NADH  (cytosol)
   Genes: k141_633228_flag_1_multi_2_0000_len_1863_2 or (k141_162972_flag_1_multi_2_0000_len_2790_2 and k141_162972_flag_1_multi_2_0000_len_2790_3 and k141_162972_flag_1_multi_2_0000_len_2790_4) or (k141_162972_flag_1_multi_2_0000_len_2790_2 and k141_162972_flag_1_multi_2_0000_len_2790_3 and k141_162972_flag_1_multi_2_0000_len_2790_4 and k141_633228_flag_1_multi_2_0000_len_1863_2)
   Rhea 28042, 28043; KEGG R00209; MetaNetX MNXR102425

7. Glucose-6-phosphate isomerase, EC 5.3.1.9
   D-Glucose 6-phosphate <-> D-Fructose 6-phosphate  (cytosol)
   Genes: k141_462100_flag_1_multi_2_0000_len_5161_4
   MetaNetX MNXR102535

8. Phosphofructokinase, EC 2.7.1.11
   ATP + D-Fructose 6-phosphate -> ADP + D-Fructose 1,6-bisphosphate + H+  (cytosol)
   Genes: k141_527726_flag_1_multi_3_0000_len_1899_3
   Rhea 16109, 16110; MetaNetX MNXR102507

9. Fructose-bisphosphatase, EC 3.1.3.11
   D-Fructose 1,6-bisphosphate + H2O -> D-Fructose 6-phosphate + Phosphate  (cytosol)
   Genes: k141_599671_flag_1_multi_2_0000_len_6412_4
   Rhea 11064, 11065; MetaNetX MNXR99465

10. Fructose-bisphosphate aldolase, EC 4.1.2.13
   D-Fructose 1,6-bisphosphate <-> Dihydroxyacetone phosphate + Glyceraldehyde 3-phosphate  (cytosol)
   Rhea 14729, 14730; KEGG R01068; MetaNetX MNXR99459

11. Glyceraldehyde-3-phosphate dehydrogenase, EC 1.2.1.12, 1.2.1.59
   Glyceraldehyde 3-phosphate + NAD+ + Phosphate <-> 3-Phospho-D-glyceroyl phosphate + H+ + NADH  (cytosol)
   Genes: k141_228767_flag_1_multi_2_0000_len_2249_1 or k141_480473_flag_1_multi_3_0000_len_3853_1
   Rhea 10300, 10301; KEGG R01061; MetaNetX MNXR100040

12. Glyceraldehyde-3-phosphate dehydrogenase (NAD(P)+) (phosphorylating), EC 1.2.1.13, 1.2.1.59
   3-Phospho-D-glyceroyl phosphate + H+ + NADPH -> Glyceraldehyde 3-phosphate + NADP+ + Phosphate  (cytosol)
   Genes: k141_228767_flag_1_multi_2_0000_len_2249_1
   Rhea 10296, 10297; KEGG R01063; MetaNetX MNXR100041

Genes: k141_9535_flag_1_multi_3_0000_len_2093_4, k141_599671_flag_1_multi_2_0000_len_6412_4, k141_500618_flag_1_multi_2_0000_len_1674_1, k141_228767_flag_1_multi_2_0000_len_2249_1, k141_480473_flag_1_multi_3_0000_len_3853_1, k141_633228_flag_1_multi_2_0000_len_1863_2, k141_162972_flag_1_multi_2_0000_len_2790_2, k141_162972_flag_1_multi_2_0000_len_2790_3, k141_162972_flag_1_multi_2_0000_len_2790_4, k141_527726_flag_1_multi_3_0000_len_1899_3, k141_462100_flag_1_multi_2_0000_len_5161_4

Subsystem: Glycolysis / Gluconeogenesis